One subsystem of MGYG000313261.gff (ParkinsonLab/ChickenGIT_modeling), a genome-scale metabolic model of an organism or community that the file does not name: 5 reactions and 1 gene.

reaction | equation | compartment | EC | gene rule | PMID
Ethanol:NADP+ oxidoreductase | NADP + Ethanol ⇌ H+ + NADPH + Acetaldehyde | cytosol | 1.1.1.2 | MGYG000313261_28_13712_12570 | -
Glycerol:NADP+ oxidoreductase | NADP + Glycerol ⇌ H+ + NADPH + D-Glyceraldehyde | cytosol | 1.1.1.2 | MGYG000313261_28_13712_12570 | -
indole-3-ethanol:NADP+ oxidoreductase | NADP + Tryptophol ⇌ H+ + NADPH + Indoleacetaldehyde | cytosol | 1.1.1.2 | MGYG000313261_28_13712_12570 | -
6-Hydroxyhexanoate:NADP+ oxidoreductase | NADP + 6-Hydroxyhexanoate ⇌ H+ + NADPH + 6-Oxohexanoate | cytosol | 1.1.1.2 | MGYG000313261_28_13712_12570 | -
pyruvate ferredoxin oxidoreductase | H+ + Acetyl-CoA + CO2 + 2 Reducedferredoxin ⇌ Pyruvate + CoA + 2 Oxidizedferredoxin | cytosol | 1.2.7.1 | - | -

Subsystem: pyruvate fermentation to butanol I